Glyoxylate and dicarboxylate metabolism in an organism or community that the file does not name
Subsystem of SRR9206461.asm1 (Gibbons-Lab/2021_microbiome_course_data), a genome-scale metabolic model of an organism or community that the file does not name. It holds 4 reactions and 4 genes.
The model file names no subsystems; reactions are grouped by the subsystem or pathway that their identifiers have in BiGG, VMH, KEGG or MetaCyc, so a group may be only a fragment of its pathway.

- 4 Hydroxy 2 oxoglutarate ⇌ Glyoxylate + Pyruvate in the cytosol. 2-dehydro-3-deoxy-phosphogluconate aldolase (EC 4.1.3.16, 4.1.3.42), encoded by k141_35_101 and k141_35_39. Rhea 18169, 18170; KEGG R00470; MetaNetX MNXR97219.
- Glyoxylate + H2O + Nicotinamide adenine dinucleotide → 2 H+ + Nicotinamide adenine dinucleotide - reduced + Oxalate in the cytosol. Glyoxylate oxidase, encoded by k141_37_402. MetaNetX MNXR100304.
- Glycolate + O2 → Glyoxylate + Hydrogen peroxide in the cytosol. Glycolate oxidase (EC 1.1.3.15), no gene assigned. Rhea 25311, 25312; KEGG R00475; MetaNetX MNXR100338.
- (R)-3-Hydroxybutyryl-CoA ⇌ Crotonoyl-CoA + H2O in the cytosol. (3R)-3-Hydroxybutanoyl-CoA hydro-lyase (EC 4.2.1.55), encoded by k141_25_33. MetaNetX MNXR94890.